Vitamin B12 metabolism in Vibrio fluvialis I21563
Subsystem of AGORA2 Vibrio fluvialis I21563, a genome-scale metabolic model of Vibrio fluvialis I21563, version 2.01. It holds 16 reactions and 15 genes.

1. Cobinamide adenyltransferase (CBIAT), EC 2.5.1.17
   ATP + Cobinamide + H+ ⇌ Adenosyl cobinamide + triphosphate(5-)  (cytosol)
   Genes: g.210315.CDS.2148 or g.210315.CDS.1790
   MetaNetX MNXR81868

2. Adenosyl cobinamide kinase (ADOCBIK), EC 2.7.1.156
   Adenosyl cobinamide + ATP → Adenosyl cobinamide phosphate + ADP + H+  (cytosol)
   Genes: ((g.210315.CDS.3450)) or ((g.210315.CDS.3001))
   MetaNetX MNXR81559

3. Adenosyl cobinamide phosphate guanyltransferase (ACBIPGT), EC 2.7.1.156
   Adenosyl cobinamide phosphate + GTP + H+ → Adenosine-GDP-cobinamide + Diphosphate  (cytosol)
   Genes: g.210315.CDS.3450
   MetaNetX MNXR356

4. Adenosylcobalamin 5-phosphate synthase (ADOCBLS), EC 3.1.3.73
   Adenosine-GDP-cobinamide + N1-(alpha-D-ribosyl)-5,6-dimethylbenzimidazole → Adenosylcobalamin + GMP + H+  (cytosol)
   Genes: g.210315.CDS.3435
   MetaNetX MNXR81563

5. Adenosyl cobinamide kinase (GTP) (ADOCBIK2), EC 2.7.1.156
   Adenosyl cobinamide + GTP → Adenosyl cobinamide phosphate + GDP + H+  (cytosol)
   Genes: ((g.210315.CDS.3450)) or ((g.210315.CDS.3001))
   MetaNetX MNXR85460

6. precorrin-8X methylmutase (CPC8MM), EC 5.4.1.2
   cobalt-precorrin 8 ⇌ Cobyrinate  (cytosol)
   Genes: g.210315.CDS.1748
   MetaNetX MNXR82041

7. Oxygen Independent coproporphyrinogen-III oxidase (CPPPGO2), EC 1.3.99.22
   2 S-Adenosyl-L-methionine + Coproporphyrinogen III → 2 CO2 + 2 5-Deoxyadenosine + 2 L-methionine + Protoporphyrinogen IX  (cytosol)
   Genes: g.210315.CDS.3280
   MetaNetX MNXR1273

8. cob(I)yrinic acid a,c-diamide adenosyltransferase (CYRDAAT), EC 2.5.1.17
   ATP + Cob(I)yrinate a,c diamide + H+ → Adenosyl cobyrinate diamide + triphosphate(5-)  (cytosol)
   Genes: g.210315.CDS.2148 or g.210315.CDS.1790
   MetaNetX MNXR82082

9. adenosylcobyric acid synthase (glutamine-hydrolysing) (ADCYRS), EC 6.3.5.10
   Adenosyl cobyrinate diamide + 4 ATP + 4 L-glutamine + 4 H2O → adenosyl-cobyric acid + 4 ADP + 4 L-glutamate + 4 H+ + 4 phosphate  (cytosol)
   Genes: g.210315.CDS.3948
   MetaNetX MNXR81554

10. adenosylcobinamide-phosphate synthase (ADCPS1), EC 6.3.1.10
   adenosyl-cobyric acid + 1-Aminopropan-2-ol + ATP → Adenosyl cobinamide + ADP + H+ + phosphate  (cytosol)
   Genes: g.210315.CDS.1157
   MetaNetX MNXR81553

11. adenosylcobinamide-phosphate synthase (ADCPS2), EC 6.3.1.10
   adenosyl-cobyric acid + D-1-Aminopropan-2-ol O-phosphate + ATP → Adenosyl cobinamide phosphate + ADP + H+ + phosphate  (cytosol)
   Genes: g.210315.CDS.1157
   MetaNetX MNXR469

12. precorrin-8X methylmutase (PC8XM), EC 5.4.1.2
   H+ + Precorrin 8 → Hydrogenobyrinate  (cytosol)
   Genes: g.210315.CDS.1748
   MetaNetX MNXR83577

13. alpha-ribazole 5-phosphate phosphatase (RZ5PP), EC 3.1.3.-
   N1-(5-Phospho-alpha-D-ribosyl)-5,6-dimethylbenzimidazole + H2O → phosphate + N1-(alpha-D-ribosyl)-5,6-dimethylbenzimidazole  (cytosol)
   Genes: g.210315.CDS.3017
   MetaNetX MNXR4671

14. sirohydrochlorin ferrochelatase (SHCHF), EC 2.1.1.107, 1.3.1.76, 4.99.1.4
   Fe2+ + sirohydrochlorin → 3 H+ + Siroheme  (cytosol)
   Genes: g.210315.CDS.3139
   MetaNetX MNXR69900

15. S adenosyl L methionine uroporphyrinogen III C methyltransferase (UPP3MT3)
   S-Adenosyl-L-methionine + Uroporphyrinogen III ⇌ S-Adenosyl-L-homocysteine + H+ + Precorrin 1  (cytosol)
   Genes: g.210315.CDS.156 or g.210315.CDS.2691 or g.210315.CDS.3516 or g.210315.CDS.410
   MetaNetX MNXR5475

16. S adenosyl L methionine precorrin 1 C methyltransferase (P1CM)
   S-Adenosyl-L-methionine + Precorrin 1 ⇌ S-Adenosyl-L-homocysteine + dihydrosirohydrochlorin  (cytosol)
   Genes: g.210315.CDS.2691 or g.210315.CDS.156 or g.210315.CDS.410 or g.210315.CDS.3516
   MetaNetX MNXR6043